One subsystem of Clostridium sp. L2-50 (cgj-tang/MAMBO_MCMC_run), a genome-scale metabolic model of Clostridium sp.: 16 reactions and 18 genes.
The model file names no subsystems; reactions are grouped by the subsystem or pathway that their identifiers have in BiGG, VMH, KEGG or MetaCyc, so a group may be only a fragment of its pathway.

- D-Glycerate 2-phosphate <=> H2O + Phosphoenolpyruvate in the cytosol. enolase (EC 4.2.1.11), encoded by 411489.7.peg.1778 [g170] or 411489.7.peg.684 [g171].
- ADP + H+ + Phosphoenolpyruvate => ATP + pyruvate in the cytosol. pyruvate kinase (EC 3.4.2.1), encoded by 0000000.0.peg.342 [g416].
- (S)-lactate + NAD+ <=> H+ + NADH + pyruvate in the cytosol. L-lactate dehydrogenase (EC 1.1.1.27), encoded by 0000000.0.peg.1943 [g293].
- ATP + D-Glucose 1-phosphate + H+ => ADP alpha-D-glucoside(2-) + Diphosphate in the cytosol. glucose-1-phosphate adenylyltransferase (EC 2.7.7.27), encoded by 0000000.0.peg.305 [g223] and 0000000.0.peg.306 [g224].
- ATP + D-glucose => ADP + D-Glucose 6-phosphate + H+ in the cytosol. hexokinase (D-glucose:ATP) (EC 1.1.1.35), encoded by 411489.7.peg.1163 [g254].
- D-Glucose 6-phosphate <=> D-Fructose 6-phosphate in the cytosol. glucose-6-phosphate isomerase (EC 5.3.1.9), encoded by 411489.7.peg.2072 [g359].
- beta-D-glucose 6-phosphate <=> D-Fructose 6-phosphate in the cytosol. beta-D-Glucose 6-phosphate ketol-isomerase (EC 5.3.1.9), encoded by 0000000.0.peg.2072 [g203].
- ATP + D-Fructose 6-phosphate => ADP + D-Fructose 1,6-bisphosphate + H+ in the cytosol. phosphofructokinase (EC 2.7.1.11), encoded by 411489.7.peg.362 [g349].
- D-Fructose 1,6-bisphosphate <=> Dihydroxyacetone phosphate + Glyceraldehyde 3-phosphate in the cytosol. fructose-bisphosphate aldolase (EC 4.1.2.13), encoded by 411489.7.peg.1555 [g176].
- Dihydroxyacetone phosphate <=> Glyceraldehyde 3-phosphate in the cytosol. triose-phosphate isomerase (EC 5.3.1.1), encoded by 411489.7.peg.678 [g460].
- Glyceraldehyde 3-phosphate + NAD+ + phosphate <=> 3-Phospho-D-glyceroyl phosphate + H+ + NADH in the cytosol. glyceraldehyde-3-phosphate dehydrogenase (EC 1.2.1.12), encoded by 411489.7.peg.676 [g210].
- 3-Phospho-D-glycerate + ATP <=> 3-Phospho-D-glyceroyl phosphate + ADP in the cytosol. phosphoglycerate kinase (EC 2.7.2.3), encoded by 411489.7.peg.677 [g360].
- D-Fructose 6-phosphate + Diphosphate => D-Fructose 1,6-bisphosphate + H+ + phosphate in the cytosol. Pyrophosphate--fructose 6-phosphate 1-phosphotransferase, beta subunit (EC 2.7.1.90), encoded by 411489.7.peg.1106 [g350].
- ATP + beta D-glucose => ADP + beta-D-glucose 6-phosphate + H+ in the cytosol. ATPD-glucose 6-phosphotransferase (EC 2.7.1.1), encoded by 0000000.0.peg.1163 [g256].
- dihydrolipoamide + NAD+ => H+ + lipoamide + NADH in the cytosol. pyruvate dehydrogenase (dihydrolipoamide dehydrogenase) (EC 1.8.1.4), no gene assigned.
- D-Glycerate 2-phosphate <=> 3-Phospho-D-glycerate in the cytosol. phosphoglycerate mutase (EC 5.4.2.1), encoded by 411489.7.peg.321 [g363] or 411489.7.peg.681 [g364].

Genes: 411489.7.peg.1778, 411489.7.peg.684, 411489.7.peg.1555, 0000000.0.peg.2072, 411489.7.peg.676, 0000000.0.peg.305, 0000000.0.peg.306, 411489.7.peg.1163, 0000000.0.peg.1163, 0000000.0.peg.1943, 411489.7.peg.362, 411489.7.peg.1106, 411489.7.peg.2072, 411489.7.peg.677, 411489.7.peg.321, 411489.7.peg.681, 0000000.0.peg.342, 411489.7.peg.678

Subsystem: Glycolysis / Gluconeogenesis